One subsystem of GCA_000742135.1 (dienerlab/2026_strain_course), a genome-scale metabolic model of an organism or community that the file does not name: 6 reactions and 4 genes.

- Acetyl-CoA + carboxybiotin => Malonyl-CoA + BIOT in the cytosol. Acetyl-CoA carbon-dioxide ligase (EC 2.1.3.15), encoded by KN046818_1_3894 and KN046818_1_655.
- ATP + BIOT => PPi + Biotinyl-5-AMP in the cytosol. Biotin:CoA ligase (AMP-forming) (EC 6.3.4.15), encoded by KN046818_1_4860.
- Biotinyl-5-AMP + Apo-[carboxylase] => H+ + AMP + Holo-[carboxylase] in the cytosol. Biotinyl-5'-AMP:apo-[carboxylase] ligase (AMP-forming) (EC 6.3.4.15), encoded by KN046818_1_4860.
- ATP + H2CO3 + Holo-[carboxylase] => Phosphate + H+ + ADP + Carboxybiotin-carboxyl-carrier protein in the cytosol. biotin-carboxyl-carrier-protein:carbon-dioxide ligase (ADP-forming) (EC 6.3.4.14), encoded by KN046818_1_2902.
- Acetyl-CoA + Carboxybiotin-carboxyl-carrier protein => Malonyl-CoA + Holo-[carboxylase] in the cytosol. Acetyl-CoA:carbon-dioxide ligase (ADP-forming) (EC 2.1.3.15), encoded by KN046818_1_3894 and KN046818_1_655.
- ATP + BIOT + Apo-[acetyl-CoA carboxylase] => PPi + H+ + AMP + Holo-[acetyl-CoA carboxylase] in the cytosol. Biotin:apo-[acetyl-CoA:carbondioxide ligase (ADP-forming)] ligase (AMP-forming) (EC 6.3.4.15), encoded by KN046818_1_4860.

Subsystem: biotin-carboxyl carrier protein assembly